One subsystem of AGORA2 Escherichia coli P0302293 8, a genome-scale metabolic model of Escherichia coli P0302293 8, version 2.01: 16 reactions and 9 genes.

1. 1-deoxy-D-xylulose 5-phosphate synthase, EC 4.1.3.37
   Glyceraldehyde 3-phosphate + proton + Pyruvate => Carbon dioxide + 1-deoxy-D-xylulose 5-phosphate  (cytosol)
   Genes: 1116077.3.709.peg

2. 1-deoxy-D-xylulose reductoisomerase, reversible, EC 1.1.1.267
   1-deoxy-D-xylulose 5-phosphate + proton + Nicotinamide adenine dinucleotide phosphate - reduced <=> 2-C-methyl-D-erythritol 4-phosphate + Nicotinamide adenine dinucleotide phosphate  (cytosol)
   Genes: ECP03022938_RS21950

3. 2-C-methyl-D-erythritol 4-phosphate cytidylyltransferase, EC 2.7.7.60
   2-C-methyl-D-erythritol 4-phosphate + CTP + proton => 4-(cytidine 5-diphospho)-2-C-methyl-D-erythritol + Diphosphate  (cytosol)
   Genes: ECP03022938_RS08850

4. 4-(cytidine 5-diphospho)-2-C-methyl-D-erythritol kinase, EC 2.7.1.148
   4-(cytidine 5-diphospho)-2-C-methyl-D-erythritol + ATP => 2-phospho-4-(cytidine 5-diphospho)-2-C-methyl-D-erythritol + ADP + proton  (cytosol)
   Genes: ECP03022938_RS16545

5. 2-C-methyl-D-erythritol 2,4-cyclodiphosphate synthase, EC 4.6.1.12
   2-phospho-4-(cytidine 5-diphospho)-2-C-methyl-D-erythritol => 2-C-methyl-D-erythritol 2,4-cyclodiphosphate + CMP  (cytosol)
   Genes: ECP03022938_RS08855

6. 2C-methyl-D-erythritol 2,4 cyclodiphosphate dehydratase, EC 1.17.7.1
   2-C-methyl-D-erythritol 2,4-cyclodiphosphate + Nicotinamide adenine dinucleotide - reduced => 1-hydroxy-2-methyl-2-(E)-butenyl 4-diphosphate + Water + Nicotinamide adenine dinucleotide  (cytosol)
   Genes: ECP03022938_RS09895

7. 1-hydroxy-2-methyl-2-(E)-butenyl 4-diphosphate reductase (dmpp), EC 1.17.1.2
   1-hydroxy-2-methyl-2-(E)-butenyl 4-diphosphate + proton + Nicotinamide adenine dinucleotide - reduced => Dimethylallyl diphosphate + Water + Nicotinamide adenine dinucleotide  (cytosol)
   Genes: ECP03022938_RS22645

8. 4-hydroxy-3-methylbut-2-enyl diphosphate reductase (NADP), reversible, EC 1.17.1.2
   1-hydroxy-2-methyl-2-(E)-butenyl 4-diphosphate + proton + Nicotinamide adenine dinucleotide phosphate - reduced <=> Dimethylallyl diphosphate + Water + Nicotinamide adenine dinucleotide phosphate  (cytosol)
   Genes: ECP03022938_RS22645

9. 1-hydroxy-2-methyl-2-(E)-butenyl 4-diphosphate reductase (ipdp), EC 1.17.1.2
   1-hydroxy-2-methyl-2-(E)-butenyl 4-diphosphate + proton + Nicotinamide adenine dinucleotide - reduced => Water + Isopentenyl diphosphate + Nicotinamide adenine dinucleotide  (cytosol)
   Genes: ECP03022938_RS22645

10. geranylgeranyltranstransferase, EC 2.5.1.81
   2-trans,6-trans,10-trans-geranylgeranyl diphosphate(3-) + Isopentenyl diphosphate => all-trans-Pentaprenyl diphosphate + Diphosphate  (cytosol)
   Genes: ECP03022938_RS06445

11. trans-pentaprenyltranstransferase, EC 2.5.1.90
   Isopentenyl diphosphate + all-trans-Pentaprenyl diphosphate => all-trans-Hexaprenyl diphosphate + Diphosphate  (cytosol)
   Genes: ECP03022938_RS06445

12. trans-hexaprenyltranstransferase, EC 2.5.1.30
   all-trans-Hexaprenyl diphosphate + Isopentenyl diphosphate => all-trans-Heptaprenyl diphosphate + Diphosphate  (cytosol)
   Genes: ECP03022938_RS06445

13. all-trans-Heptaprenyltransferase, EC 2.5.1.90
   all-trans-Heptaprenyl diphosphate + Isopentenyl diphosphate => all-trans-Octaprenyl diphosphate + Diphosphate  (cytosol)
   Genes: ECP03022938_RS06445

14. prenyl transferase, EC 2.5.1.30
   Farnesyl diphosphate + 4 Isopentenyl diphosphate => all-trans-Heptaprenyl diphosphate + 4 Diphosphate  (cytosol)

15. isopentenyl-diphosphateNAD(P)+ oxidoreductase, EC 1.17.1.2
   1-hydroxy-2-methyl-2-(E)-butenyl 4-diphosphate + proton + Nicotinamide adenine dinucleotide phosphate - reduced => Water + Isopentenyl diphosphate + Nicotinamide adenine dinucleotide phosphate  (cytosol)
   Genes: ECP03022938_RS22645

16. solanesyl-diphosphate:4-hydroxybenzoate nonaprenyltransferase
   4-hydroxybenzoate + all-trans-Nonaprenyl diphosphate; solanesyl diphosphate <=> Nonaprenyl-4-hydroxybenzoate + Diphosphate  (cytosol)
   Genes: ECP03022938_RS02150

Genes: ECP03022938_RS16545, ECP03022938_RS22645, ECP03022938_RS21950, 1116077.3.709.peg, ECP03022938_RS06445, ECP03022938_RS09895, ECP03022938_RS08855, ECP03022938_RS08850, ECP03022938_RS02150

Subsystem: Terpenoid backbone biosynthesis